Arginine and proline metabolism in an organism or community that the file does not name
Subsystem of GCF_000024405.1 (allons42/eBiota), a genome-scale metabolic model of an organism or community that the file does not name. It holds 20 reactions and 19 genes.
The model file names no subsystems; reactions are grouped by the subsystem or pathway that their identifiers have in BiGG, VMH, KEGG or MetaCyc, so a group may be only a fragment of its pathway.

1. 4-aminobutyrate transaminase, EC 2.6.1.19
   4-Aminobutanoate + 2-Oxoglutarate => L-Glutamate + Succinic semialdehyde  (cytosol)
   Genes: WP_012862841.1

2. N-acetylglutamate synthase, EC 2.3.1.1
   Acetyl-CoA + L-Glutamate => N-Acetyl-L-glutamate + Coenzyme A + H+  (cytosol)
   Genes: WP_012861356.1

3. Acetylglutamate kinase, EC 2.7.2.8
   N-Acetyl-L-glutamate + ATP => N-Acetyl-L-glutamyl 5-phosphate + ADP  (cytosol)
   Genes: WP_012861357.1

4. N-acetyl-g-glutamyl-phosphate reductase, EC 1.2.1.38
   N-Acetyl-L-glutamate 5-semialdehyde + Nicotinamide adenine dinucleotide phosphate + Phosphate <=> N-Acetyl-L-glutamyl 5-phosphate + H+ + Nicotinamide adenine dinucleotide phosphate - reduced  (cytosol)
   Genes: WP_012861354.1

5. Acetylornithine transaminase, EC 2.6.1.11
   N2-Acetyl-L-ornithine + 2-Oxoglutarate <=> N-Acetyl-L-glutamate 5-semialdehyde + L-Glutamate  (cytosol)
   Genes: WP_012861358.1 or WP_012862841.1

6. Glutamate 5-kinase, EC 2.7.2.11
   ATP + L-Glutamate => ADP + L-Glutamate 5-phosphate  (cytosol)
   Genes: WP_012862243.1 or WP_012862458.1

7. Glutamate-5-semialdehyde dehydrogenase, EC 1.2.1.41
   L-Glutamate 5-phosphate + H+ + Nicotinamide adenine dinucleotide phosphate - reduced => L-Glutamate 5-semialdehyde + Nicotinamide adenine dinucleotide phosphate + Phosphate  (cytosol)
   Genes: WP_012862242.1

8. L-glutamate 5-semialdehyde dehydratase (spontaneous)
   L-Glutamate 5-semialdehyde => 1-Pyrroline-5-carboxylate + H+ + H2O  (cytosol)
   Genes: none (spontaneous)

9. Pyrroline-5-carboxylate reductase, EC 1.5.1.2
   1-Pyrroline-5-carboxylate + 2 H+ + Nicotinamide adenine dinucleotide phosphate - reduced => Nicotinamide adenine dinucleotide phosphate + L-Proline  (cytosol)
   Genes: WP_012862226.1

10. Pyrroline-5-carboxylate reductase(nadh), EC 1.5.99.8
   1-Pyrroline-5-carboxylate + 2 H+ + Nicotinamide adenine dinucleotide - reduced => Nicotinamide adenine dinucleotide + L-Proline  (cytosol)
   Genes: WP_012862226.1

11. Succinate-semialdehyde dehydrogenase (NAD), EC 1.2.1.24
   H2O + Nicotinamide adenine dinucleotide + Succinic semialdehyde => 2 H+ + Nicotinamide adenine dinucleotide - reduced + Succinate  (cytosol)
   Genes: WP_012860562.1

12. Succinate-semialdehyde dehydrogenase (NADP), EC 1.2.1.79
   H2O + Nicotinamide adenine dinucleotide phosphate + Succinic semialdehyde => 2 H+ + Nicotinamide adenine dinucleotide phosphate - reduced + Succinate  (cytosol)
   Genes: WP_012860562.1

13. Adenosylmethionine decarboxylase, EC 4.1.1.50
   S-Adenosyl-L-methionine + H+ => S-Adenosylmethioninamine + CO2  (cytosol)

14. Spermidine synthase, EC 2.5.1.16
   S-Adenosylmethioninamine + Putrescine => 5-Methylthioadenosine + H+ + Spermidine  (cytosol)

15. Methylthioadenosine nucleosidase, EC 3.2.2.9
   5-Methylthioadenosine + H2O => 5-Methylthio-D-ribose + Adenine  (cytosol)
   Genes: WP_012861345.1 or WP_012862058.1

16. Carbamoyl-phosphate synthase (glutamine-hydrolysing), EC 6.3.5.5
   2 ATP + L-Glutamine + H2O + Bicarbonate => 2 ADP + Carbamoyl phosphate + L-Glutamate + 2 H+ + Phosphate  (cytosol)
   Genes: WP_012862108.1 and WP_012862109.1

17. Ornithine carbamoyltransferase, EC 2.1.3.3
   Carbamoyl phosphate + Ornithine <=> L-Citrulline + H+ + Phosphate  (cytosol)
   Genes: WP_012861359.1 or WP_012862868.1

18. Argininosuccinate synthase, EC 6.3.4.5
   L-Aspartate + ATP + L-Citrulline => AMP + N(omega)-(L-Arginino)succinate + H+ + Diphosphate  (cytosol)
   Genes: WP_012860205.1 or WP_012861718.1

19. Argininosuccinate lyase, EC 4.3.2.1
   N(omega)-(L-Arginino)succinate <=> L-Arginine + Fumarate  (cytosol)
   Genes: WP_012861717.1

20. Ornithine transaminase, EC 2.6.1.13
   2-Oxoglutarate + Ornithine => L-Glutamate + L-Glutamate 5-semialdehyde  (cytosol)
   Genes: WP_012861358.1 or WP_012862841.1

Genes: WP_012862841.1, WP_012861357.1, WP_012861356.1, WP_012861358.1, WP_012861354.1, WP_012861717.1, WP_012860205.1, WP_012861718.1, WP_012862108.1, WP_012862109.1, WP_012862242.1, WP_012862243.1, WP_012862458.1, WP_012861345.1, WP_012862058.1, WP_012861359.1, WP_012862868.1, WP_012862226.1, WP_012860562.1